One subsystem of AGORA2 Salmonella enterica subsp enterica serovar Enteritidis str 648901 6 18, a genome-scale metabolic model of Salmonella enterica subsp enterica serovar Enteritidis str 648901 6 18, version 2.01: 44 reactions and 66 genes.

- 1-Pyrroline-4-hydroxy-2-carboxylate + Water + proton <=> 2,5-Dioxopentanoate + Ammonium in the cytosol. 1-Pyrroline-4-hydroxy-2-carboxylate aminohydrolase (decyclizing) (EC 3.5.4.22), encoded by SEEE1616_RS32155.
- 5-Deoxyadenosine + Water => 5-deoxyribose + Adenine in the cytosol. 5-deoxyadenosine nuclosidase, no gene assigned.
- N(2)-acetyl-L-ornithine + 2-Oxoglutarate <=> 2-acetamido-5-oxopentanoate + L-glutamate in the cytosol. acetylornithine transaminase (EC 2.6.1.11), encoded by 984230.3.3429_7.peg.
- ATP + L-glutamate => ADP + L-Glutamate 5-phosphate in the cytosol. glutamate 5-kinase (EC 2.7.2.11), encoded by 984230.3.3194.peg.
- L-Glutamate 5-phosphate + proton + Nicotinamide adenine dinucleotide phosphate - reduced <=> L-Glutamate 5-semialdehyde + Nicotinamide adenine dinucleotide phosphate + hydrogenphosphate in the cytosol. Glutamate-5-semialdehyde dehydrogenase, reversible (EC 1.2.1.41), encoded by 984230.3.3193.peg.
- N(2)-acetyl-L-ornithine + L-glutamate <=> N-acetyl-L-glutamate(2-) + Ornithine in the cytosol. ornithine transacetylase (EC 2.3.1.35), encoded by 984230.3.3428.peg.
- N-acetyl-L-glutamate(2-) + ATP => N-acetyl-L-gamma-glutamyl phosphate(3-) + ADP in the cytosol. acetylglutamate kinase (EC 2.7.2.8), encoded by (SEEE1616_RS27345 or WP_001068659.1) or (WP_001068659.1 or SEEE1616_RS27345).
- 4-Aminobutanoate + L-arginine <=> 4-Guanidinobutanoate + Ornithine in the cytosol. L-Arginine:glycine amidinotransferase, encoded by SEEE1616_RS41125 or WP_000130175.1 or SEEE1616_RS27285 or SEEE1616_RS39755.
- 4-Guanidinobutanoate + Water <=> 4-Aminobutanoate + Urea in the cytosol. 4-Guanidinobutanoate amidinohydrolase, encoded by SEEE1616_RS41740 or WP_001180689.1.
- S-Adenosyl-L-methionine + proton => S-Adenosylmethioninamine + Carbon dioxide in the cytosol. Adenosylmethionine Decarboxylase (EC 4.1.1.50), encoded by SEEE1616_RS34970.
- Allophanate + Water + 3 proton => 2 Carbon dioxide + 2 Ammonium in the cytosol. allophanate hydrolase (EC 3.5.1.54), encoded by SEEE1616_RS44750 and SEEE1616_RS44755.
- 4-Guanidinobutanamide + Water => 4-Guanidinobutanoate + Ammonium in the cytosol. amidase (EC 3.5.1.4), encoded by SEEE1616_RS43980 or SEEE1616_RS32680.
- Water + 2-Phenylacetamide => Ammonium + phenylacetate in the cytosol. amidase (EC 3.5.1.4), encoded by SEEE1616_RS43980 or SEEE1616_RS32680.
- Acetamide + Water => Acetate + Ammonium in the cytosol. amidase (EC 3.5.1.4), encoded by SEEE1616_RS43980 or SEEE1616_RS32680.
- Acrylamide + Water => acrylate + Ammonium in the cytosol. amidase (EC 3.5.1.4), encoded by SEEE1616_RS43980 or SEEE1616_RS32680.
- L-arginine + Water => L-citrulline + Ammonium in the cytosol. Arginine deiminase (EC 3.5.3.6), encoded by (SEEE1616_RS45180 or WP_000410844.1) or (WP_000410844.1 or SEEE1616_RS45180).
- L-arginine + proton => agmatinium(2+) + Carbon dioxide in the cytosol. arginine decarboxylase (EC 4.1.1.19), encoded by SEEE1616_RS45915 or SEEE1616_RS36530 or (WP_000978691.1 or WP_001278580.1).
- agmatinium(2+) + Water => Putrescine + Urea in the cytosol. agmatinase (EC 3.5.3.11), encoded by SEEE1616_RS36575 or WP_000105553.1.
- Putrescine + Spermidine <=> trimethylenediaminium + Homospermidine in the cytosol. Spermidine:putrescine 4-aminobutyltransferase, encoded by WP_000197216.1 or SEEE1616_RS30810 or SEEE1616_RS27220.
- 2 Putrescine <=> Homospermidine + Ammonium in the cytosol. Putrescine:putrescine 4-aminobutyltransferase (ammonia-forming), encoded by SEEE1616_RS27220 or SEEE1616_RS30810 or WP_000197216.1.
- 2-Oxoglutarate + Putrescine => 4-Aminobutanal + L-glutamate in the cytosol. Putrescine Transaminase (EC 2.6.1.29), encoded by WP_000581213.1 or SEEE1616_RS35895.
- L-arginine <=> D-arginine in the cytosol. Arginine racemase, encoded by SEEE1616_RS33930 or SEEE1616_RS44060.
- L-arginine + Succinyl-CoA => Coenzyme A + proton + N2-Succinyl-L-arginine in the cytosol. Arginine succinyltransferase (EC 2.3.1.109), encoded by WP_001263889.1 or SEEE1616_RS34355.
- 2 Water + 2 proton + N2-Succinyl-L-arginine => Carbon dioxide + 2 Ammonium + N2-Succinyl-L-ornithine in the cytosol. Succinylarginine dihydrolase (EC 2.6.1.69), encoded by (WP_000123938.1 or SEEE1616_RS34345) or (SEEE1616_RS45180 or WP_000410844.1).
- 2-Oxoglutarate + N2-Succinyl-L-ornithine => L-glutamate + N2-Succinyl-L-glutamate 5-semialdehyde in the cytosol. Succinylornithine transaminase (EC 2.6.1.81), encoded by SEEE1616_RS34360.
- Water + Nicotinamide adenine dinucleotide + N2-Succinyl-L-glutamate 5-semialdehyde => 2 proton + Nicotinamide adenine dinucleotide - reduced + N2-Succinyl-L-glutamate in the cytosol. Succinylglutamic semialdehyde dehydrogenase (EC 1.2.1.71), encoded by SEEE1616_RS34350.
- Water + N2-Succinyl-L-glutamate => L-glutamate + Succinate in the cytosol. Succinylglutamate desuccinylase (EC 3.5.1.96), encoded by (SEEE1616_RS34340 or WP_000368441.1) or (SEEE1616_RS34340 or WP_000368441.1).
- ATP + Carbon dioxide + Ammonium <=> ADP + Carbamoyl phosphate + 2 proton in the cytosol. Carbamate kinase (EC 2.7.2.2), encoded by WP_000428751.1 or SEEE1616_RS29285 or WP_000855344.1 or SEEE1616_RS45185.
- N(2)-acetyl-L-ornithine + Carbamoyl phosphate => N-Acetyl-L-citrulline + hydrogenphosphate in the cytosol. N-acetylornithine carbamoyltransferase (EC 2.1.3.9), encoded by WP_000593035.1 or SEEE1616_RS39750 or SEEE1616_RS36585 or WP_000087335.1 or WP_000098652.1.
- creatinine + Water + proton <=> N-Methylhydantoin + Ammonium in the cytosol. Creatinine iminohydrolase, encoded by WP_001176284.1 or SEEE1616_RS33565.
- 1,5-Diaminopentane + Water + O2 => 5-Aminopentanal + Hydrogen peroxide + Ammonium in the cytosol. Diamine oxidase, encoded by WP_001094307.1.
- 2-Oxoglutarate + erythro-4-hydroxy-L-glutamate(1-) => 4-hydroxy-2-oxoglutarate(2-) + L-glutamate in the cytosol. L-Erythro-4-Hydroxyglutamate:2-Oxoglutarate Aminotransferase (EC 2.6.1.1), encoded by SEEE1616_RS27260.
- 4-hydroxy-2-oxoglutarate(2-) <=> glyoxylate + Pyruvate in the cytosol. 2-dehydro-3-deoxy-phosphogluconate aldolase (EC 4.1.2.14), encoded by (SEEE1616_RS34880 and (SEEE1616_RS45275 or SEEE1616_RS30085 or SEEE1616_RS34880)) or (SEEE1616_RS30085 or SEEE1616_RS45275 or SEEE1616_RS34880).
- gamma-glutamyl-gamma-butyraldehyde + Water + Nicotinamide adenine dinucleotide phosphate <=> gamma-glutamyl-gamma aminobutyric acid + 2 proton + Nicotinamide adenine dinucleotide phosphate - reduced in the cytosol. gamma-glutamyl-gamma aminobutyric acid dehydrogenase (EC 1.2.1.-), encoded by WP_001289141.1 or WP_000799940.1 or SEEE1616_RS33490.
- gamma-glutamyl-gamma-butyraldehyde + Water + Nicotinamide adenine dinucleotide <=> gamma-glutamyl-gamma aminobutyric acid + 2 proton + Nicotinamide adenine dinucleotide - reduced in the cytosol. Gamma-glutamyl-gamma aminobutyric acid dehydrogenase, NAD (EC 1.2.1.-), encoded by WP_000799940.1 or WP_001289141.1 or SEEE1616_RS33490.
- S-Adenosyl-L-methionine + [Myeline basic protein] L-arginine <=> S-Adenosyl-L-homocysteine + proton + [Myeline basic protein] N(omega)-methyl-L-arginine in the cytosol. S-Adenosyl-L-methionine:[myelin-basic-protein]-arginine N-omega methyltransferase, encoded by WP_000095957.1.
- Water + N-methylputrescinium(2+) + O2 => 4-Methylaminobutanal + Hydrogen peroxide + Ammonium in the cytosol. N-Methylputrescine Hydrolase, encoded by WP_001094307.1.
- 5-Methylthioadenosine + Water => 5-Methylthio-D-ribose + Adenine in the cytosol. methylthioadenosine nucleosidase (EC 3.2.2.16), encoded by SEEE1616_RS35175 and SEEE1616_RS35175.
- Nicotinamide adenine dinucleotide phosphate + L-proline <=> 1-Pyrroline-5-carboxylate + 2 proton + Nicotinamide adenine dinucleotide phosphate - reduced in the cytosol. L-ProlineNADP+ 5-oxidoreductase (EC 1.5.1.2), encoded by WP_000412192.1 or SEEE1616_RS32310.
- Nicotinamide adenine dinucleotide + L-proline => 1-Pyrroline-5-carboxylate + 2 proton + Nicotinamide adenine dinucleotide - reduced in the cytosol. L-ProlineNAD+ 5-Oxidoreductase (EC 1.5.1.2, 1.5.99.8), encoded by SEEE1616_RS32310 or WP_000412192.1.
- Flavin adenine dinucleotide oxidized + L-proline => 1-Pyrroline-5-carboxylate + Flavin adenine dinucleotide reduced + proton in the cytosol. Proline Dehydrogenase (EC 1.5.-.-, 1.5.99.8), no gene assigned.
- trans-4-hydroxy-L-proline + Flavin adenine dinucleotide oxidized <=> L-1-Pyrroline-3-hydroxy-5-carboxylate + Flavin adenine dinucleotide reduced + proton in the cytosol. Proline dehydrogenase (trans-4-Hydroxy-L-proline) (EC 1.5.99.8), no gene assigned.
- Glutathionylspermidine + Water => Reduced glutathione + Spermidine in the cytosol. Glutathionylspermidine amidase (EC 3.5.1.78), encoded by SEEE1616_RS36275.
- ATP + Reduced glutathione + Spermidine => ADP + Glutathionylspermidine + proton + hydrogenphosphate in the cytosol. Glutathionylspermidine synthetase (EC 6.3.1.8), encoded by SEEE1616_RS36275 or WP_000442833.1.

Genes: SEEE1616_RS32155, SEEE1616_RS41740, WP_001180689.1, SEEE1616_RS27345, WP_001068659.1, WP_000593035.1, SEEE1616_RS39750, SEEE1616_RS36585, WP_000087335.1, WP_000098652.1, 984230.3.3429_7.peg, SEEE1616_RS34970, SEEE1616_RS36575, WP_000105553.1, SEEE1616_RS44750, SEEE1616_RS44755, SEEE1616_RS43980, SEEE1616_RS32680, SEEE1616_RS41125, WP_000130175.1, SEEE1616_RS27285, SEEE1616_RS39755, SEEE1616_RS45180, WP_000410844.1, SEEE1616_RS45915, SEEE1616_RS36530, WP_000978691.1, WP_001278580.1, SEEE1616_RS33930, SEEE1616_RS44060, WP_001263889.1, SEEE1616_RS34355, WP_000428751.1, SEEE1616_RS29285, WP_000855344.1, SEEE1616_RS45185, WP_001176284.1, SEEE1616_RS33565, WP_001094307.1, SEEE1616_RS34880, SEEE1616_RS45275, SEEE1616_RS30085, SEEE1616_RS27260, 984230.3.3193.peg, WP_001289141.1, WP_000799940.1, SEEE1616_RS33490, 984230.3.3194.peg, SEEE1616_RS36275, WP_000442833.1, WP_000095957.1, SEEE1616_RS35175, 984230.3.3428.peg, WP_000412192.1, SEEE1616_RS32310, WP_000197216.1, SEEE1616_RS30810, SEEE1616_RS27220, WP_000581213.1, SEEE1616_RS35895, WP_000123938.1, SEEE1616_RS34345, SEEE1616_RS34340, WP_000368441.1, SEEE1616_RS34350, SEEE1616_RS34360

Subsystem: Arginine and proline metabolism